One subsystem of 1101 (emmaatlls/git_repository_emma), a genome-scale metabolic model of an organism or community that the file does not name: 3 reactions and 2 genes.
The model file names no subsystems; reactions are grouped by the subsystem or pathway that their identifiers have in BiGG, VMH, KEGG or MetaCyc, so a group may be only a fragment of its pathway.

reaction | equation | compartment | EC | gene rule | PMID
ALDH_1 | H2O + (S)-Methylmalonate semialdehyde + NAD+ <=> 2 H+ + Methylmalonate + NADH | cytosol | - | - | -
GCDH | Glutaryl-CoA mitochondria <=> Crotonoyl-CoA + CO2 + H+ | cytosol | - | HAOEBK_03203 | -
OGDE1 | 2 Oxoadipate + Lipoamide + H+ => S-Glutaryldihydrolipoamide + CO2 | cytosol | - | HAOEBK_05595 | -

Subsystem: Lysine degradation